AGORA 1.03 Bacteroides plebeius M12, DSM 17135: Tryptophan metabolism
Organism: Bacteroides plebeius M12, DSM 17135
9 reactions and 8 genes.

- chorismate + L-glutamine → anthranilate + L-glutamate(1-) + H+ + pyruvate in the cytosol. anthranilate synthase (EC 4.1.3.27), encoded by 484018.6.peg.3022 and 484018.6.peg.3023.
- anthranilate + 5-Phospho-alpha-D-ribose 1-diphosphate → Diphosphate + N-(5-Phospho-D-ribosyl)anthranilate in the cytosol. anthranilate phosphoribosyltransferase (EC 2.4.2.18), encoded by 484018.6.peg.3021.
- N-(5-Phospho-D-ribosyl)anthranilate ⇌ 1-(2-Carboxyphenylamino)-1-deoxy-D-ribulose 5-phosphate in the cytosol. phosphoribosylanthranilate isomerase (EC 5.3.1.24), encoded by 484018.6.peg.3019.
- 1-(2-Carboxyphenylamino)-1-deoxy-D-ribulose 5-phosphate + H+ → C-(3-Indolyl)-glycerol 3-phosphate + CO2 + H2O in the cytosol. indole-3-glycerol-phosphate synthase (EC 4.1.1.48), encoded by 484018.6.peg.3020.
- C-(3-Indolyl)-glycerol 3-phosphate + L-serine → Glyceraldehyde 3-phosphate + H2O + L-tryptophan in the cytosol. tryptophan synthase (indoleglycerol phosphate) (EC 4.2.1.20), encoded by 484018.6.peg.3018 and 484018.6.peg.3024.
- 2-Oxoglutarate + L-tryptophan ⇌ L-glutamate(1-) + Indolepyruvate in the cytosol. tryptophan transaminase (EC 2.6.1.27), encoded by 484018.6.peg.2029.
- C-(3-Indolyl)-glycerol 3-phosphate → Glyceraldehyde 3-phosphate + Indole in the cytosol. tryptophan synthase (indoleglycerol phosphate) (EC 4.1.2.8, 4.2.1.20), encoded by 484018.6.peg.3018 and 484018.6.peg.3024.
- Indole + L-serine → H2O + L-tryptophan in the cytosol. tryptophan synthase (indole) (EC 4.2.1.122, 4.2.1.20), encoded by 484018.6.peg.3018 and 484018.6.peg.3024.
- chorismate + Ammonium → anthranilate + H2O + H+ + pyruvate in the cytosol. anthranilate synthase 2 (EC 4.1.3.27), encoded by 484018.6.peg.3022 and 484018.6.peg.3023.

Genes: 484018.6.peg.3021, 484018.6.peg.3022, 484018.6.peg.3023, 484018.6.peg.3020, 484018.6.peg.3019, 484018.6.peg.3018, 484018.6.peg.3024, 484018.6.peg.2029